AA5 (Toepfer-Lab/C7-maize-syncom): Pyrimidine metabolism
Organism: an organism or community that the file does not name
7 reactions and 4 genes.
The model file names no subsystems; reactions are grouped by the subsystem or pathway that their identifiers have in BiGG, VMH, KEGG or MetaCyc, so a group may be only a fragment of its pathway.

1. DCMP deaminase (DCMPDA), EC 3.5.4.12
   DCMP + H2O + H+ => DUMP + Ammonium  (cytosol)
   Genes: WP_034692520.1

2. Dihydropyrimidinase (DHPD), EC 3.5.2.2
   5,6-dihydrouracil + H2O => N-Carbamoyl-beta-alanine + H+  (cytosol)

3. Beta-ureidopropionase (BUPN), EC 3.5.1.6
   N-Carbamoyl-beta-alanine + H2O + 2 H+ => Beta-Alanine + CO2 + Ammonium  (cytosol)
   Genes: WP_079241174.1

4. Pyrimidine-nucleoside phosphorylase (cytosine) (PYNP1), EC 2.4.2.2
   Cytosine + Alpha-D-Ribose 1-phosphate <=> Cytidine + Phosphate  (cytosol)

5. ITP:cytidine 5'-phosphotransferase (ITCY), EC 2.7.1.48
   Cytidine + ITP => CMP + H+ + IDP  (cytosol)
   Genes: WP_034697618.1

6. Pyruvate kinase(5) (PYK5), EC 2.7.1.40
   H+ + IDP + Phosphoenolpyruvate => ITP + Pyruvate  (cytosol)
   Genes: WP_079243291.1

7. Uridine kinase (ITP:Uridine) (URIK3), EC 2.7.1.48
   ITP + Uridine => H+ + IDP + UMP  (cytosol)
   Genes: WP_034697618.1